One subsystem of v1 (niazchebuet/mazie_CH), a genome-scale metabolic model of Zea mays: 16 reactions and 29 genes.
The model file names no subsystems; reactions are grouped by the subsystem or pathway that their identifiers have in BiGG, VMH, KEGG or MetaCyc, so a group may be only a fragment of its pathway.

- H2O + Cis-4-(1'-Hydroxynaphth-2'-Yl)-2-Oxobut-3-Enoate -> Pyruvate + 1-Hydroxy-2-Naphthaldehyde in the  Bundle sheath plastid. rxn03920, encoded by LOC100282861 or aos2.
- H2O + NAD + 1-Hydroxy-2-Naphthaldehyde <-> H+ + NADH + 1-Hydroxy-2-Naphthoate in the  Bundle sheath plastid. rxn03921, encoded by LOC541913.
- H2O + Cis-4-(1'-Hydroxynaphth-2'-Yl)-2-Oxobut-3-Enoate -> Pyruvate + 1-Hydroxy-2-Naphthaldehyde in the  Mesophyll plastid. rxn03920, encoded by LOC100282861 or aos2.
- H2O + NAD + 1-Hydroxy-2-Naphthaldehyde <-> NADH + H+ + 1-Hydroxy-2-Naphthoate in the  Mesophyll plastid. rxn03921, encoded by LOC541913.
- H2O + NAD + 1-Hydroxy-2-Naphthaldehyde <-> H+ + NADH + 1-Hydroxy-2-Naphthoate in the  Bundle sheath mitochondria. rxn03921, encoded by LOC541913.
- H2O + NAD + 1-Hydroxy-2-Naphthaldehyde <-> H+ + NADH + 1-Hydroxy-2-Naphthoate in the  Bundle Sheath Peroxisome. rxn03921, encoded by LOC541913.
- H2O + NAD + 1-Hydroxy-2-Naphthaldehyde <-> H+ + NADH + 1-Hydroxy-2-Naphthoate in the  Mesophyll mitochondria. rxn03921, encoded by LOC541913.
- 2 H+ + Oxygen + Anthracene -> Anthracene-9,10-Dihydrodiol in the  Bundle sheath plastid. rxn11686, encoded by LOC100501810 or AC209987.4_FG002 or LOC100501810 or LOC103635008 or LOC100501810 or LOC100194166 or LOC100501810 or LOC103636404 or LOC100501810 or LOC100384722 or LOC100501810 or LOC100193331 or LOC100501810 or LOC100281654 or LOC100501810 or GRMZM2G058925 or LOC100501810 or LOC100280087 or LOC100501810 or LOC103638801 or LOC100501810 or LOC103632819 or LOC100501810 or GRMZM2G013357 or LOC100501810 or LOC100193602 or LOC100501810 or LOC100272666 or LOC100501810 or LOC100126887 or LOC100501810 or LOC100501739 or LOC100501810 or LOC100273063 or LOC100501810 or LOC100273463 or LOC100501810 or AC205536.3_FG003 or LOC100501810 or LOC100191305 or LOC100501810 or LOC103646156 or LOC100501810 or AC210173.4_FG005 or LOC100501810 or LOC100501810 or GRMZM2G012966 or AC209987.4_FG002 or LOC103635008 or AC209987.4_FG002 or LOC100194166 or AC209987.4_FG002 or LOC103636404 or AC209987.4_FG002 or LOC100384722 or AC209987.4_FG002 or LOC100193331 or AC209987.4_FG002 or LOC100281654 or AC209987.4_FG002 or GRMZM2G058925 or AC209987.4_FG002 or LOC100280087 or AC209987.4_FG002 or LOC103638801 or AC209987.4_FG002 or LOC103632819 or AC209987.4_FG002 or GRMZM2G013357 or AC209987.4_FG002 or LOC100193602 or AC209987.4_FG002 or LOC100272666 or AC209987.4_FG002 or LOC100126887 or AC209987.4_FG002 or LOC100501739 or AC209987.4_FG002 or LOC100273063 or AC209987.4_FG002 or LOC100273463 or AC209987.4_FG002 or AC205536.3_FG003 or AC209987.4_FG002 or LOC100191305 or AC209987.4_FG002 or LOC103646156 or AC209987.4_FG002 or AC210173.4_FG005 or AC209987.4_FG002 or AC209987.4_FG002 or GRMZM2G012966 or LOC103635008 or LOC100194166 or LOC103635008 or LOC103636404 or LOC103635008 or LOC100384722 or LOC103635008 or LOC100193331 or LOC103635008 or LOC100281654 or LOC103635008 or GRMZM2G058925 or LOC103635008 or LOC100280087 or LOC103635008 or LOC103638801 or LOC103635008 or LOC103632819 or LOC103635008 or GRMZM2G013357 or LOC103635008 or LOC100193602 or LOC103635008 or LOC100272666 or LOC103635008 or LOC100126887 or LOC103635008 or LOC100501739 or LOC103635008 or LOC100273063 or LOC103635008 or LOC100273463 or LOC103635008 or AC205536.3_FG003 or LOC103635008 or LOC100191305 or LOC103635008 or LOC103646156 or LOC103635008 or AC210173.4_FG005 or LOC103635008 or LOC103635008 or GRMZM2G012966 or LOC100194166 or LOC103636404 or LOC100194166 or LOC100384722 or LOC100194166 or LOC100193331 or LOC100194166 or LOC100281654 or LOC100194166 or GRMZM2G058925 or LOC100194166 or LOC100280087 or LOC100194166 or LOC103638801 or LOC100194166 or LOC103632819 or LOC100194166 or GRMZM2G013357 or LOC100194166 or LOC100193602 or LOC100194166 or LOC100272666 or LOC100194166 or LOC100126887 or LOC100194166 or LOC100501739 or LOC100194166 or LOC100273063 or LOC100194166 or LOC100273463 or LOC100194166 or AC205536.3_FG003 or LOC100194166 or LOC100191305 or LOC100194166 or LOC103646156 or LOC100194166 or AC210173.4_FG005 or LOC100194166 or LOC100194166 or GRMZM2G012966 or LOC103636404 or LOC100384722 or LOC103636404 or LOC100193331 or LOC103636404 or LOC100281654 or LOC103636404 or GRMZM2G058925 or LOC103636404 or LOC100280087 or LOC103636404 or LOC103638801 or LOC103636404 or LOC103632819 or LOC103636404 or GRMZM2G013357 or LOC103636404 or LOC100193602 or LOC103636404 or LOC100272666 or LOC103636404 or LOC100126887 or LOC103636404 or LOC100501739 or LOC103636404 or LOC100273063 or LOC103636404 or LOC100273463 or LOC103636404 or AC205536.3_FG003 or LOC103636404 or LOC100191305 or LOC103636404 or LOC103646156 or LOC103636404 or AC210173.4_FG005 or LOC103636404 or LOC103636404 or GRMZM2G012966 or LOC100384722 or LOC100193331 or LOC100384722 or LOC100281654 or LOC100384722 or GRMZM2G058925 or LOC100384722 or LOC100280087 or LOC100384722 or LOC103638801 or LOC100384722 or LOC103632819 or LOC100384722 or GRMZM2G013357 or LOC100384722 or LOC100193602 or LOC100384722 or LOC100272666 or LOC100384722 or LOC100126887 or LOC100384722 or LOC100501739 or LOC100384722 or LOC100273063 or LOC100384722 or LOC100273463 or LOC100384722 or AC205536.3_FG003 or LOC100384722 or LOC100191305 or LOC100384722 or LOC103646156 or LOC100384722 or AC210173.4_FG005 or LOC100384722 or LOC100384722 or GRMZM2G012966 or LOC100193331 or LOC100281654 or LOC100193331 or GRMZM2G058925 or LOC100193331 or LOC100280087 or LOC100193331 or LOC103638801 or LOC100193331 or LOC103632819 or LOC100193331 or GRMZM2G013357 or LOC100193331 or LOC100193602 or LOC100193331 or LOC100272666 or LOC100193331 or LOC100126887 or LOC100193331 or LOC100501739 or LOC100193331 or LOC100273063 or LOC100193331 or LOC100273463 or LOC100193331 or AC205536.3_FG003 or LOC100193331 or LOC100191305 or LOC100193331 or LOC103646156 or LOC100193331 or AC210173.4_FG005 or LOC100193331 or LOC100193331 or GRMZM2G012966 or LOC100281654 or GRMZM2G058925 or LOC100281654 or LOC100280087 or LOC100281654 or LOC103638801 or LOC100281654 or LOC103632819 or LOC100281654 or GRMZM2G013357 or LOC100281654 or LOC100193602 or LOC100281654 or LOC100272666 or LOC100281654 or LOC100126887 or LOC100281654 or LOC100501739 or LOC100281654 or LOC100273063 or LOC100281654 or LOC100273463 or LOC100281654 or AC205536.3_FG003 or LOC100281654 or LOC100191305 or LOC100281654 or LOC103646156 or LOC100281654 or AC210173.4_FG005 or LOC100281654 or LOC100281654 or GRMZM2G012966 or GRMZM2G058925 or LOC100280087 or GRMZM2G058925 or LOC103638801 or GRMZM2G058925 or LOC103632819 or GRMZM2G058925 or GRMZM2G013357 or GRMZM2G058925 or LOC100193602 or GRMZM2G058925 or LOC100272666 or GRMZM2G058925 or LOC100126887 or GRMZM2G058925 or LOC100501739 or GRMZM2G058925 or LOC100273063 or GRMZM2G058925 or LOC100273463 or GRMZM2G058925 or AC205536.3_FG003 or GRMZM2G058925 or LOC100191305 or GRMZM2G058925 or LOC103646156 or GRMZM2G058925 or AC210173.4_FG005 or GRMZM2G058925 or GRMZM2G058925 or GRMZM2G012966 or LOC100280087 or LOC103638801 or LOC100280087 or LOC103632819 or LOC100280087 or GRMZM2G013357 or LOC100280087 or LOC100193602 or LOC100280087 or LOC100272666 or LOC100280087 or LOC100126887 or LOC100280087 or LOC100501739 or LOC100280087 or LOC100273063 or LOC100280087 or LOC100273463 or LOC100280087 or AC205536.3_FG003 or LOC100280087 or LOC100191305 or LOC100280087 or LOC103646156 or LOC100280087 or AC210173.4_FG005 or LOC100280087 or LOC100280087 or GRMZM2G012966 or LOC103638801 or LOC103632819 or LOC103638801 or GRMZM2G013357 or LOC103638801 or LOC100193602 or LOC103638801 or LOC100272666 or LOC103638801 or LOC100126887 or LOC103638801 or LOC100501739 or LOC103638801 or LOC100273063 or LOC103638801 or LOC100273463 or LOC103638801 or AC205536.3_FG003 or LOC103638801 or LOC100191305 or LOC103638801 or LOC103646156 or LOC103638801 or AC210173.4_FG005 or LOC103638801 or LOC103638801 or GRMZM2G012966 or LOC103632819 or GRMZM2G013357 or LOC103632819 or LOC100193602 or LOC103632819 or LOC100272666 or LOC103632819 or LOC100126887 or LOC103632819 or LOC100501739 or LOC103632819 or LOC100273063 or LOC103632819 or LOC100273463 or LOC103632819 or AC205536.3_FG003 or LOC103632819 or LOC100191305 or LOC103632819 or LOC103646156 or LOC103632819 or AC210173.4_FG005 or LOC103632819 or LOC103632819 or GRMZM2G012966 or GRMZM2G013357 or LOC100193602 or GRMZM2G013357 or LOC100272666 or GRMZM2G013357 or LOC100126887 or GRMZM2G013357 or LOC100501739 or GRMZM2G013357 or LOC100273063 or GRMZM2G013357 or LOC100273463 or GRMZM2G013357 or AC205536.3_FG003 or GRMZM2G013357 or LOC100191305 or GRMZM2G013357 or LOC103646156 or GRMZM2G013357 or AC210173.4_FG005 or GRMZM2G013357 or GRMZM2G013357 or GRMZM2G012966 or LOC100193602 or LOC100272666 or LOC100193602 or LOC100126887 or LOC100193602 or LOC100501739 or LOC100193602 or LOC100273063 or LOC100193602 or LOC100273463 or LOC100193602 or AC205536.3_FG003 or LOC100193602 or LOC100191305 or LOC100193602 or LOC103646156 or LOC100193602 or AC210173.4_FG005 or LOC100193602 or LOC100193602 or GRMZM2G012966 or LOC100272666 or LOC100126887 or LOC100272666 or LOC100501739 or LOC100272666 or LOC100273063 or LOC100272666 or LOC100273463 or LOC100272666 or AC205536.3_FG003 or LOC100272666 or LOC100191305 or LOC100272666 or LOC103646156 or LOC100272666 or AC210173.4_FG005 or LOC100272666 or LOC100272666 or GRMZM2G012966 or LOC100126887 or LOC100501739 or LOC100126887 or LOC100273063 or LOC100126887 or LOC100273463 or LOC100126887 or AC205536.3_FG003 or LOC100126887 or LOC100191305 or LOC100126887 or LOC103646156 or LOC100126887 or AC210173.4_FG005 or LOC100126887 or LOC100126887 or GRMZM2G012966 or LOC100501739 or LOC100273063 or LOC100501739 or LOC100273463 or LOC100501739 or AC205536.3_FG003 or LOC100501739 or LOC100191305 or LOC100501739 or LOC103646156 or LOC100501739 or AC210173.4_FG005 or LOC100501739 or LOC100501739 or GRMZM2G012966 or LOC100273063 or LOC100273463 or LOC100273063 or AC205536.3_FG003 or LOC100273063 or LOC100191305 or LOC100273063 or LOC103646156 or LOC100273063 or AC210173.4_FG005 or LOC100273063 or LOC100273063 or GRMZM2G012966 or LOC100273463 or AC205536.3_FG003 or LOC100273463 or LOC100191305 or LOC100273463 or LOC103646156 or LOC100273463 or AC210173.4_FG005 or LOC100273463 or LOC100273463 or GRMZM2G012966 or AC205536.3_FG003 or LOC100191305 or AC205536.3_FG003 or LOC103646156 or AC205536.3_FG003 or AC210173.4_FG005 or AC205536.3_FG003 or AC205536.3_FG003 or GRMZM2G012966 or LOC100191305 or LOC103646156 or LOC100191305 or AC210173.4_FG005 or LOC100191305 or LOC100191305 or GRMZM2G012966 or LOC103646156 or AC210173.4_FG005 or LOC103646156 or LOC103646156 or GRMZM2G012966 or AC210173.4_FG005 or AC210173.4_FG005 or GRMZM2G012966 or GRMZM2G012966.
- Anthracene-9,10-Dihydrodiol -> 2 H+ + 9,10-Dihydroxyanthracene in the  Bundle sheath plastid. rxn07502, encoded by LOC100280420.
- 2 H+ + Oxygen + Anthracene -> Anthracene-9,10-Dihydrodiol in the  Mesophyll plastid. rxn11686, encoded by LOC100501810 or AC209987.4_FG002 or LOC100501810 or LOC103635008 or LOC100501810 or LOC100194166 or LOC100501810 or LOC103636404 or LOC100501810 or LOC100384722 or LOC100501810 or LOC100193331 or LOC100501810 or LOC100281654 or LOC100501810 or GRMZM2G058925 or LOC100501810 or LOC100280087 or LOC100501810 or LOC103638801 or LOC100501810 or LOC103632819 or LOC100501810 or GRMZM2G013357 or LOC100501810 or LOC100193602 or LOC100501810 or LOC100272666 or LOC100501810 or LOC100126887 or LOC100501810 or LOC100501739 or LOC100501810 or LOC100273063 or LOC100501810 or LOC100273463 or LOC100501810 or AC205536.3_FG003 or LOC100501810 or LOC100191305 or LOC100501810 or LOC103646156 or LOC100501810 or AC210173.4_FG005 or LOC100501810 or LOC100501810 or GRMZM2G012966 or AC209987.4_FG002 or LOC103635008 or AC209987.4_FG002 or LOC100194166 or AC209987.4_FG002 or LOC103636404 or AC209987.4_FG002 or LOC100384722 or AC209987.4_FG002 or LOC100193331 or AC209987.4_FG002 or LOC100281654 or AC209987.4_FG002 or GRMZM2G058925 or AC209987.4_FG002 or LOC100280087 or AC209987.4_FG002 or LOC103638801 or AC209987.4_FG002 or LOC103632819 or AC209987.4_FG002 or GRMZM2G013357 or AC209987.4_FG002 or LOC100193602 or AC209987.4_FG002 or LOC100272666 or AC209987.4_FG002 or LOC100126887 or AC209987.4_FG002 or LOC100501739 or AC209987.4_FG002 or LOC100273063 or AC209987.4_FG002 or LOC100273463 or AC209987.4_FG002 or AC205536.3_FG003 or AC209987.4_FG002 or LOC100191305 or AC209987.4_FG002 or LOC103646156 or AC209987.4_FG002 or AC210173.4_FG005 or AC209987.4_FG002 or AC209987.4_FG002 or GRMZM2G012966 or LOC103635008 or LOC100194166 or LOC103635008 or LOC103636404 or LOC103635008 or LOC100384722 or LOC103635008 or LOC100193331 or LOC103635008 or LOC100281654 or LOC103635008 or GRMZM2G058925 or LOC103635008 or LOC100280087 or LOC103635008 or LOC103638801 or LOC103635008 or LOC103632819 or LOC103635008 or GRMZM2G013357 or LOC103635008 or LOC100193602 or LOC103635008 or LOC100272666 or LOC103635008 or LOC100126887 or LOC103635008 or LOC100501739 or LOC103635008 or LOC100273063 or LOC103635008 or LOC100273463 or LOC103635008 or AC205536.3_FG003 or LOC103635008 or LOC100191305 or LOC103635008 or LOC103646156 or LOC103635008 or AC210173.4_FG005 or LOC103635008 or LOC103635008 or GRMZM2G012966 or LOC100194166 or LOC103636404 or LOC100194166 or LOC100384722 or LOC100194166 or LOC100193331 or LOC100194166 or LOC100281654 or LOC100194166 or GRMZM2G058925 or LOC100194166 or LOC100280087 or LOC100194166 or LOC103638801 or LOC100194166 or LOC103632819 or LOC100194166 or GRMZM2G013357 or LOC100194166 or LOC100193602 or LOC100194166 or LOC100272666 or LOC100194166 or LOC100126887 or LOC100194166 or LOC100501739 or LOC100194166 or LOC100273063 or LOC100194166 or LOC100273463 or LOC100194166 or AC205536.3_FG003 or LOC100194166 or LOC100191305 or LOC100194166 or LOC103646156 or LOC100194166 or AC210173.4_FG005 or LOC100194166 or LOC100194166 or GRMZM2G012966 or LOC103636404 or LOC100384722 or LOC103636404 or LOC100193331 or LOC103636404 or LOC100281654 or LOC103636404 or GRMZM2G058925 or LOC103636404 or LOC100280087 or LOC103636404 or LOC103638801 or LOC103636404 or LOC103632819 or LOC103636404 or GRMZM2G013357 or LOC103636404 or LOC100193602 or LOC103636404 or LOC100272666 or LOC103636404 or LOC100126887 or LOC103636404 or LOC100501739 or LOC103636404 or LOC100273063 or LOC103636404 or LOC100273463 or LOC103636404 or AC205536.3_FG003 or LOC103636404 or LOC100191305 or LOC103636404 or LOC103646156 or LOC103636404 or AC210173.4_FG005 or LOC103636404 or LOC103636404 or GRMZM2G012966 or LOC100384722 or LOC100193331 or LOC100384722 or LOC100281654 or LOC100384722 or GRMZM2G058925 or LOC100384722 or LOC100280087 or LOC100384722 or LOC103638801 or LOC100384722 or LOC103632819 or LOC100384722 or GRMZM2G013357 or LOC100384722 or LOC100193602 or LOC100384722 or LOC100272666 or LOC100384722 or LOC100126887 or LOC100384722 or LOC100501739 or LOC100384722 or LOC100273063 or LOC100384722 or LOC100273463 or LOC100384722 or AC205536.3_FG003 or LOC100384722 or LOC100191305 or LOC100384722 or LOC103646156 or LOC100384722 or AC210173.4_FG005 or LOC100384722 or LOC100384722 or GRMZM2G012966 or LOC100193331 or LOC100281654 or LOC100193331 or GRMZM2G058925 or LOC100193331 or LOC100280087 or LOC100193331 or LOC103638801 or LOC100193331 or LOC103632819 or LOC100193331 or GRMZM2G013357 or LOC100193331 or LOC100193602 or LOC100193331 or LOC100272666 or LOC100193331 or LOC100126887 or LOC100193331 or LOC100501739 or LOC100193331 or LOC100273063 or LOC100193331 or LOC100273463 or LOC100193331 or AC205536.3_FG003 or LOC100193331 or LOC100191305 or LOC100193331 or LOC103646156 or LOC100193331 or AC210173.4_FG005 or LOC100193331 or LOC100193331 or GRMZM2G012966 or LOC100281654 or GRMZM2G058925 or LOC100281654 or LOC100280087 or LOC100281654 or LOC103638801 or LOC100281654 or LOC103632819 or LOC100281654 or GRMZM2G013357 or LOC100281654 or LOC100193602 or LOC100281654 or LOC100272666 or LOC100281654 or LOC100126887 or LOC100281654 or LOC100501739 or LOC100281654 or LOC100273063 or LOC100281654 or LOC100273463 or LOC100281654 or AC205536.3_FG003 or LOC100281654 or LOC100191305 or LOC100281654 or LOC103646156 or LOC100281654 or AC210173.4_FG005 or LOC100281654 or LOC100281654 or GRMZM2G012966 or GRMZM2G058925 or LOC100280087 or GRMZM2G058925 or LOC103638801 or GRMZM2G058925 or LOC103632819 or GRMZM2G058925 or GRMZM2G013357 or GRMZM2G058925 or LOC100193602 or GRMZM2G058925 or LOC100272666 or GRMZM2G058925 or LOC100126887 or GRMZM2G058925 or LOC100501739 or GRMZM2G058925 or LOC100273063 or GRMZM2G058925 or LOC100273463 or GRMZM2G058925 or AC205536.3_FG003 or GRMZM2G058925 or LOC100191305 or GRMZM2G058925 or LOC103646156 or GRMZM2G058925 or AC210173.4_FG005 or GRMZM2G058925 or GRMZM2G058925 or GRMZM2G012966 or LOC100280087 or LOC103638801 or LOC100280087 or LOC103632819 or LOC100280087 or GRMZM2G013357 or LOC100280087 or LOC100193602 or LOC100280087 or LOC100272666 or LOC100280087 or LOC100126887 or LOC100280087 or LOC100501739 or LOC100280087 or LOC100273063 or LOC100280087 or LOC100273463 or LOC100280087 or AC205536.3_FG003 or LOC100280087 or LOC100191305 or LOC100280087 or LOC103646156 or LOC100280087 or AC210173.4_FG005 or LOC100280087 or LOC100280087 or GRMZM2G012966 or LOC103638801 or LOC103632819 or LOC103638801 or GRMZM2G013357 or LOC103638801 or LOC100193602 or LOC103638801 or LOC100272666 or LOC103638801 or LOC100126887 or LOC103638801 or LOC100501739 or LOC103638801 or LOC100273063 or LOC103638801 or LOC100273463 or LOC103638801 or AC205536.3_FG003 or LOC103638801 or LOC100191305 or LOC103638801 or LOC103646156 or LOC103638801 or AC210173.4_FG005 or LOC103638801 or LOC103638801 or GRMZM2G012966 or LOC103632819 or GRMZM2G013357 or LOC103632819 or LOC100193602 or LOC103632819 or LOC100272666 or LOC103632819 or LOC100126887 or LOC103632819 or LOC100501739 or LOC103632819 or LOC100273063 or LOC103632819 or LOC100273463 or LOC103632819 or AC205536.3_FG003 or LOC103632819 or LOC100191305 or LOC103632819 or LOC103646156 or LOC103632819 or AC210173.4_FG005 or LOC103632819 or LOC103632819 or GRMZM2G012966 or GRMZM2G013357 or LOC100193602 or GRMZM2G013357 or LOC100272666 or GRMZM2G013357 or LOC100126887 or GRMZM2G013357 or LOC100501739 or GRMZM2G013357 or LOC100273063 or GRMZM2G013357 or LOC100273463 or GRMZM2G013357 or AC205536.3_FG003 or GRMZM2G013357 or LOC100191305 or GRMZM2G013357 or LOC103646156 or GRMZM2G013357 or AC210173.4_FG005 or GRMZM2G013357 or GRMZM2G013357 or GRMZM2G012966 or LOC100193602 or LOC100272666 or LOC100193602 or LOC100126887 or LOC100193602 or LOC100501739 or LOC100193602 or LOC100273063 or LOC100193602 or LOC100273463 or LOC100193602 or AC205536.3_FG003 or LOC100193602 or LOC100191305 or LOC100193602 or LOC103646156 or LOC100193602 or AC210173.4_FG005 or LOC100193602 or LOC100193602 or GRMZM2G012966 or LOC100272666 or LOC100126887 or LOC100272666 or LOC100501739 or LOC100272666 or LOC100273063 or LOC100272666 or LOC100273463 or LOC100272666 or AC205536.3_FG003 or LOC100272666 or LOC100191305 or LOC100272666 or LOC103646156 or LOC100272666 or AC210173.4_FG005 or LOC100272666 or LOC100272666 or GRMZM2G012966 or LOC100126887 or LOC100501739 or LOC100126887 or LOC100273063 or LOC100126887 or LOC100273463 or LOC100126887 or AC205536.3_FG003 or LOC100126887 or LOC100191305 or LOC100126887 or LOC103646156 or LOC100126887 or AC210173.4_FG005 or LOC100126887 or LOC100126887 or GRMZM2G012966 or LOC100501739 or LOC100273063 or LOC100501739 or LOC100273463 or LOC100501739 or AC205536.3_FG003 or LOC100501739 or LOC100191305 or LOC100501739 or LOC103646156 or LOC100501739 or AC210173.4_FG005 or LOC100501739 or LOC100501739 or GRMZM2G012966 or LOC100273063 or LOC100273463 or LOC100273063 or AC205536.3_FG003 or LOC100273063 or LOC100191305 or LOC100273063 or LOC103646156 or LOC100273063 or AC210173.4_FG005 or LOC100273063 or LOC100273063 or GRMZM2G012966 or LOC100273463 or AC205536.3_FG003 or LOC100273463 or LOC100191305 or LOC100273463 or LOC103646156 or LOC100273463 or AC210173.4_FG005 or LOC100273463 or LOC100273463 or GRMZM2G012966 or AC205536.3_FG003 or LOC100191305 or AC205536.3_FG003 or LOC103646156 or AC205536.3_FG003 or AC210173.4_FG005 or AC205536.3_FG003 or AC205536.3_FG003 or GRMZM2G012966 or LOC100191305 or LOC103646156 or LOC100191305 or AC210173.4_FG005 or LOC100191305 or LOC100191305 or GRMZM2G012966 or LOC103646156 or AC210173.4_FG005 or LOC103646156 or LOC103646156 or GRMZM2G012966 or AC210173.4_FG005 or AC210173.4_FG005 or GRMZM2G012966 or GRMZM2G012966.
- Anthracene-9,10-Dihydrodiol -> 2 H+ + 9,10-Dihydroxyanthracene in the  Mesophyll plastid. rxn07502, encoded by LOC100280420.
- Oxygen + 1,2-Anthracenediol <-> 4-(3-Hydroxy-2-Naphthyl)-2-Oxobut-3-Enoic Acid in the  Bundle sheath mitochondria. rxn07515, encoded by GRMZM2G062056.
- Oxygen + 1,2-Anthracenediol <-> 4-(3-Hydroxy-2-Naphthyl)-2-Oxobut-3-Enoic Acid in the  Bundle sheath plastid. rxn07515, encoded by GRMZM2G062056.
- Oxygen + 1,2-Anthracenediol <-> 4-(3-Hydroxy-2-Naphthyl)-2-Oxobut-3-Enoic Acid in the  Bundle Sheath Peroxisome. rxn07515, encoded by GRMZM2G062056.
- Oxygen + 1,2-Anthracenediol <-> 4-(3-Hydroxy-2-Naphthyl)-2-Oxobut-3-Enoic Acid in the  Mesophyll mitochondria. rxn07515, encoded by GRMZM2G062056.
- Oxygen + 1,2-Anthracenediol <-> 4-(3-Hydroxy-2-Naphthyl)-2-Oxobut-3-Enoic Acid in the  Mesophyll plastid. rxn07515, encoded by GRMZM2G062056.

Subsystem: Polycyclic aromatic hydrocarbon degradation